One subsystem of AGORA2 Escherichia coli KTE106, a genome-scale metabolic model of Escherichia coli KTE106, version 2.01: 13 reactions and 8 genes.

1. N-Acetyl-D-galactosaminyl-(N-acetylneuraminyl)-D-galactosyl-D-glucosylceramide Hydrolase
   N-Acetyl-D-galactosaminyl-1,4-beta-N-acetylneuraminyl-2,3-alpha-D- galactosyl-1,4-beta-D-glucosylceramide + H2O <-> N-acetylneuraminate + GA2  (cytosol)
   Genes: WP_000871487.1

2. (N-Acetylneuraminyl)-D-galactosyl-D-glucosylceramide hydrolase
   beta-D-Galactosyl-1,4-beta-D-glucosylceramide + N-acetylneuraminate <-> alpha-N-acetylneuraminosyl-(2->3)-beta-D-galactosyl-(1->4)-beta-D-glucosylceramide(1-) + H2O  (cytosol)
   Genes: WP_000871487.1

3. beta-D-Galactosyl-1,4-beta-D-glucosylceramide galactohydrolase
   beta-D-Galactosyl-1,4-beta-D-glucosylceramide + H2O <-> D-Galactose + D-glucosyl-N-acylsphingosine  (cytosol)
   Genes: WP_001535845.1 or WI9_RS23235

4. beta-D-Galactosyl-1,4-beta-D-glucosylceramide galactohydrolase
   beta-D-Galactosyl-1,4-beta-D-glucosylceramide + H2O <-> beta D-Galactose + D-glucosyl-N-acylsphingosine  (cytosol)
   Genes: WP_001535845.1 or WI9_RS23235

5. Phosphatidate Phosphatase, EC 3.1.3.4
   ceramide 1-phosphate(2-) + H2O -> N-acylsphingosine + phosphate  (cytosol)
   Genes: WP_001298457.1

6. Sphingomyelin Synthase (Homo Sapiens)
   N-acylsphingosine + Phosphatidylcholine -> diglyceride + sphingomyelin betaine  (cytosol)
   Genes: WP_000461635.1

7. Sphingomyelin Phosphodiesterase, EC 3.1.4.12
   H2O + sphingomyelin betaine -> choline phosphate(1-) + N-acylsphingosine + H+  (cytosol)
   Genes: WI9_RS03175

8. S-Adenosyl-L-Methionine:Phosphodimethylethanolamine N-Methyltransferase, EC 2.1.1.103
   Phosphodimethylethanolamine + S-Adenosyl-L-methionine <-> S-Adenosyl-L-homocysteine + choline phosphate(1-)  (cytosol)
   Genes: WP_000139094.1

9. S-Adenosyl-L-Methionine:Methylethanolamine Phosphate N-Methyltransferase, EC 2.1.1.103
   N-methylethanolaminium phosphate(1-) + S-Adenosyl-L-methionine <-> Phosphodimethylethanolamine + S-Adenosyl-L-homocysteine + 2 H+  (cytosol)
   Genes: WP_000139094.1

10. Phosphatidate Phosphatase, EC 3.1.3.4
   H2O + sphingosine 1-phosphate(1-) -> phosphate + sphingosine(1+)  (cytosol)
   Genes: WP_001298457.1

11. Sialidase, Cytosol (Neu2)
   N-acetylneuraminosyl-D-galactosyl-N-acetyl-D-galactosaminyl-(N-acetylneuraminosyl)-D-galactosyl-D-glucosylceramide dianion + H2O -> N-acetylneuraminate + ganglioside GM1  (cytosol)
   Genes: WP_000871487.1

12. Serine C-Palmitoyltransferase, EC 2.3.1.50
   H+ + Palmitoyl-CoA (n-C16:0CoA) + L-serine -> (2S)-1-hydroxy-3-oxooctadecan-2-aminium + CO2 + CoA  (cytosol)
   Genes: WP_000184864.1

13. 3-Sn-Phosphatidate Phosphohydrolase Sphingolipid Metabolism, EC 3.1.3.4
   H2O + (2S,3R)-2-azaniumyl-3-hydroxyoctadecyl phosphate -> phosphate + sphinganine(1+)  (cytosol)
   Genes: WP_001298457.1

Subsystem: Sphingolipid metabolism